Threonine Biosynthesis (SMP0644597)

Organism: Kingella oralis ATCC 51147
Category: Metabolite Pathway / Metabolic
Propagated by homology from SMP0000837

Summary:
The biosynthesis of threonine starts with oxalacetic acid interacting with an L-glutamic acid through an aspartate aminotransferase resulting in a oxoglutaric acid and an L-aspartic acid. The latter compound is then phosphorylated by an ATP driven Aspartate kinase resulting in an a release of an ADP and an L-aspartyl-4-phosphate. L-aspartyl-4-phosphate then interacts with a hydrogen ion through an NADPH driven aspartate semialdehyde dehydrogenase resulting in the release of a phosphate, an NADP and a L-aspartate-semialdehyde. The latter compound interacts with a hydrogen ion through a NADPH driven aspartate kinase / homoserine dehydrogenase resulting in the release of an NADP and a L-homoserine. L-homoserine is phosphorylated through an ATP driven homoserine kinase resulting in the release of an ADP, a hydrogen ion and a O-phosphohomoserine. O-phosphohomoserine then interacts with a water molecule and threonine synthase resulting in the release of a phosphate and an L-threonine.